Stanieria-Cyanosphaera (paromita98/RECONSTRUCTION-OF-GENOME-SCALE-METABOLIC-MODEL): cyanate degradation
Organism: Stanieria cyanosphaera
5 reactions and 5 genes.

reaction | equation | compartment | EC | gene rule | PMID
carbonate hydro-lyase (carbon-dioxide-forming) | H+ + H2CO3 <=> H2O + CO2 | cytosol | 4.2.1.1 | NC_019748_1_1562470_1561961 and NC_019748_1_1563176_1562583 and NC_019748_1_4406136_4404955 and NC_019748_1_664004_665503 and NC_019748_1_964535_963957 | -
Cyanate C-N-lyase | H+ + H2CO3 + Cyanate => CO2 + Carbamate | cytosol | 4.2.1.104 | - | -
carbamate hydro-lyase | 2 H+ + Carbamate <=> CO2 + NH3 | cytosol | 4.2.1.104 | - | -
carbamate hydro-lyase | H2O + Cyanate => Carbamate | cytosol | 4.2.1.104 | - | -
cyanate C-N-lyase | 3 H+ + H2CO3 + Cyanate => 2 CO2 + NH3 | cytosol | 4.2.1.104 | - | -

Genes: NC_019748_1_1562470_1561961, NC_019748_1_1563176_1562583, NC_019748_1_4406136_4404955, NC_019748_1_664004_665503, NC_019748_1_964535_963957